AGORA2 Clostridium sp Marseille P299: Fructose and mannose metabolism
Organism: Clostridium sp Marseille P299
9 reactions and 10 genes.

1. D-Fructose 1-Phosphate D-Glyceraldehyde-3-Phosphate-Lyase (FBA2), EC 4.1.2.13
   D-Fructose 1-phosphate <=> Dihydroxyacetone phosphate + D-Glyceraldehyde  (cytosol)
   Genes: BN4220_RS02135

2. Rhamnulose-1-phosphate aldolase (RMPA), EC 4.1.2.19
   L-Rhamnulose 1-phosphate <=> Dihydroxyacetone phosphate + (S)-lactaldehyde  (cytosol)
   Genes: BN4220_RS17705

3. L-fucose isomerase (FCI), EC 5.3.1.25
   L-fucose <=> L-fuculose  (cytosol)
   Genes: BN4220_RS09800

4. Mannose-6-Phosphate Isomerase (MAN6PI), EC 5.3.1.8
   D-Mannose 6-phosphate <=> D-Fructose 6-phosphate  (cytosol)
   Genes: BN4220_RS09350

5. Alpha-galactosidase (EC 3.2.1.22) (MANA4)
   Water + mannotriose (beta-1,4) <=> D-Galactose + Melibiose  (cytosol)
   Genes: BN4220_RS04475 or BN4220_RS17005

6. L-rhamnose isomerase (RMI), EC 5.3.1.14
   L-Rhamnose <=> L-Rhamnulose  (cytosol)
   Genes: BN4220_RS17710

7. rhamnulokinase (RMK), EC 2.7.1.5
   ATP + L-Rhamnulose => ADP + proton + L-Rhamnulose 1-phosphate  (cytosol)
   Genes: BN4220_RS17715

8. xylose isomerase (XYLI2), EC 5.3.1.5
   D-glucose <=> D-Fructose  (cytosol)
   Genes: BN4220_RS18365

9. Hexokinase (D-Fructose:ATP) (HEX7), EC 2.7.1.1, 2.7.1.4
   ATP + D-Fructose => ADP + D-Fructose 6-phosphate + proton  (cytosol)
   Genes: BN4220_RS14270